Benzoate degradation in Methylophaga sp. (strain JAM1)
Subsystem of Path2Models BMID000000142194, a genome-scale metabolic model of Methylophaga sp. (strain JAM1). It holds 1 reaction and 1 gene.
The model assigns no subsystems; reactions are grouped by the KEGG pathway of their KEGG reaction, so a group may be only a fragment of its pathway. Arrows are two-way because the pipeline did not curate directions.

1. 4-hydroxy-2-oxopentanoate pyruvate-lyase (acetaldehyde-forming), EC 4.1.3.39
   pyruvate + acetaldehyde <-> 4-hydroxy-2-oxopentanoate  (intracellular)
   Genes: Q7A_1101